One subsystem of AGORA2 Escherichia coli Jurua 20 10, a genome-scale metabolic model of Escherichia coli Jurua 20 10, version 2.01: 133 reactions and 14 genes.

1. 10-methyl-trans-undec-2-enoyl-ACPNAD+ oxidoreductase (A-specific), EC 1.3.1.9
   10-methyl-trans-undec-2-enoyl-ACP + proton + Nicotinamide adenine dinucleotide - reduced => 10-methyl-undecanoyl-ACP + Nicotinamide adenine dinucleotide  (cytosol)
   Genes: ECJURUA2010_RS07150

2. 10-methyl-undecanoyl-ACPmalonyl-[acyl-carrier-protein] C-acyltransferase (decarboxylating), EC 2.3.1.41
   10-methyl-undecanoyl-ACP + proton + Malonyl-[acyl-carrier protein] => 12-methyl-3-oxo-tridecanoyl-ACP + acyl carrier protein + Carbon dioxide  (cytosol)
   Genes: ECJURUA2010_RS05935 and ECJURUA2010_RS05955

3. 12-methyl-3-oxo-tridecanoyl-ACPNADP+ oxidoreductase, EC 1.1.1.100
   12-methyl-3-oxo-tridecanoyl-ACP + proton + Nicotinamide adenine dinucleotide phosphate - reduced <=> 12-methyl-3-hydroxy-tridecanoyl-ACP + Nicotinamide adenine dinucleotide phosphate  (cytosol)
   Genes: ECJURUA2010_RS05945 or ECJURUA2010_RS23945

4. Fatty-acyl-ACP synthase (n-C14:0ACP), reversed
   acyl carrier protein + Carbon dioxide + Water + Myristoyl-ACP (n-C14:0ACP) + 2 Nicotinamide adenine dinucleotide phosphate => Dodecanoyl-ACP (n-C12:0ACP) + 3 proton + Malonyl-[acyl-carrier protein] + 2 Nicotinamide adenine dinucleotide phosphate - reduced  (cytosol)

5. 3-oxoacyl-[acyl-carrier-protein] synthase (n-C14:0), EC 2.3.1.41
   Dodecanoyl-ACP (n-C12:0ACP) + proton + Malonyl-[acyl-carrier protein] => 3-Oxotetradecanoyl-[acyl-carrier protein] + acyl carrier protein + Carbon dioxide  (cytosol)
   Genes: (ECJURUA2010_RS05935 and ECJURUA2010_RS05955) or ECJURUA2010_RS12700

6. 3-oxoacyl-[acyl-carrier-protein] reductase (n-C14:0), EC 1.1.1.100
   3-Oxotetradecanoyl-[acyl-carrier protein] + proton + Nicotinamide adenine dinucleotide phosphate - reduced <=> (R)-3-Hydroxytetradecanoyl-[acyl-carrier protein] + Nicotinamide adenine dinucleotide phosphate  (cytosol)
   Genes: ECJURUA2010_RS23945 or ECJURUA2010_RS05945

7. 3-hydroxyacyl-[acyl-carrier-protein] dehydratase (n-C14:0), EC 4.2.1.59
   (R)-3-Hydroxytetradecanoyl-[acyl-carrier protein] => Water + trans-Tetradec-2-enoyl-[acyl-carrier protein]  (cytosol)

8. enoyl-[acyl-carrier-protein] reductase (NADH) (n-C14:0), EC 1.3.1.9
   proton + Nicotinamide adenine dinucleotide - reduced + trans-Tetradec-2-enoyl-[acyl-carrier protein] => Myristoyl-ACP (n-C14:0ACP) + Nicotinamide adenine dinucleotide  (cytosol)
   Genes: ECJURUA2010_RS07150

9. 3-oxoacyl-[acyl-carrier-protein] synthase (n-C16:0), EC 2.3.1.41
   proton + Malonyl-[acyl-carrier protein] + Myristoyl-ACP (n-C14:0ACP) => 3-Oxohexadecanoyl-[acyl-carrier protein] + acyl carrier protein + Carbon dioxide  (cytosol)
   Genes: (ECJURUA2010_RS05955 and ECJURUA2010_RS05935) or ECJURUA2010_RS12700

10. 3-oxoacyl-[acyl-carrier-protein] reductase (n-C16:0), EC 1.1.1.100
   3-Oxohexadecanoyl-[acyl-carrier protein] + proton + Nicotinamide adenine dinucleotide phosphate - reduced <=> R-3-hydroxypalmitoyl-[acyl-carrier protein] + Nicotinamide adenine dinucleotide phosphate  (cytosol)
   Genes: ECJURUA2010_RS23945 or ECJURUA2010_RS05945

11. 3-hydroxyacyl-[acyl-carrier-protein] dehydratase (n-C16:0), EC 4.2.1.59
   R-3-hydroxypalmitoyl-[acyl-carrier protein] => Water + trans-Hexadec-2-enoyl-[acyl-carrier protein]  (cytosol)

12. enoyl-[acyl-carrier-protein] reductase (NADH) (n-C16:0), EC 1.3.1.9
   proton + Nicotinamide adenine dinucleotide - reduced + trans-Hexadec-2-enoyl-[acyl-carrier protein] => Nicotinamide adenine dinucleotide + Palmitoyl-ACP (n-C16:0ACP)  (cytosol)
   Genes: ECJURUA2010_RS07150

13. 3-oxoacyl-[acyl-carrier-protein] synthase (n-C18:0), EC 2.3.1.41
   proton + Malonyl-[acyl-carrier protein] + Palmitoyl-ACP (n-C16:0ACP) => 3-Oxooctadecanoyl-[acyl-carrier protein] + acyl carrier protein + Carbon dioxide  (cytosol)
   Genes: ECJURUA2010_RS05955 and ECJURUA2010_RS05935

14. 3-oxoacyl-[acyl-carrier-protein] reductase (n-C18:0), EC 1.1.1.100
   3-Oxooctadecanoyl-[acyl-carrier protein] + proton + Nicotinamide adenine dinucleotide phosphate - reduced <=> (R)-3-Hydroxyoctadecanoyl-[acyl-carrier protein] + Nicotinamide adenine dinucleotide phosphate  (cytosol)
   Genes: ECJURUA2010_RS23945 or ECJURUA2010_RS05945

15. 3-hydroxyacyl-[acyl-carrier-protein] dehydratase (n-C18:0), EC 4.2.1.59
   (R)-3-Hydroxyoctadecanoyl-[acyl-carrier protein] => Water + trans-octadec-2-enoyl-[acyl-carrier protein]  (cytosol)

16. enoyl-[acyl-carrier-protein] reductase (NADH) (n-C18:0), EC 1.3.1.9
   proton + Nicotinamide adenine dinucleotide - reduced + trans-octadec-2-enoyl-[acyl-carrier protein] => Nicotinamide adenine dinucleotide + Octadecanoyl-ACP (n-C18:0ACP)  (cytosol)
   Genes: ECJURUA2010_RS07150

17. 3-oxoacyl-[acyl-carrier-protein] synthase (n-C10:0), EC 2.3.1.41
   proton + Malonyl-[acyl-carrier protein] + Octanoyl-ACP (n-C8:0ACP) => 3-Oxodecanoyl-[acyl-carrier protein] + acyl carrier protein + Carbon dioxide  (cytosol)
   Genes: (ECJURUA2010_RS05935 and ECJURUA2010_RS05955) or ECJURUA2010_RS12700

18. 3-oxoacyl-[acyl-carrier-protein] reductase (n-C10:0), EC 1.1.1.100
   3-Oxodecanoyl-[acyl-carrier protein] + proton + Nicotinamide adenine dinucleotide phosphate - reduced <=> (R)-3-Hydroxydecanoyl-[acyl-carrier protein] + Nicotinamide adenine dinucleotide phosphate  (cytosol)
   Genes: ECJURUA2010_RS23945 or ECJURUA2010_RS05945

19. 3-hydroxyacyl-[acyl-carrier-protein] dehydratase (n-C10:0), EC 4.2.1.59
   (R)-3-Hydroxydecanoyl-[acyl-carrier protein] => Water + trans-Dec-2-enoyl-[acyl-carrier protein]  (cytosol)

20. enoyl-[acyl-carrier-protein] reductase (NADH) (n-C10:0), EC 1.3.1.9
   proton + Nicotinamide adenine dinucleotide - reduced + trans-Dec-2-enoyl-[acyl-carrier protein] => Decanoyl-ACP (n-C10:0ACP) + Nicotinamide adenine dinucleotide  (cytosol)
   Genes: ECJURUA2010_RS07150

21. 3-oxoacyl-[acyl-carrier-protein] synthase (n-C12:0), EC 2.3.1.41
   Decanoyl-ACP (n-C10:0ACP) + proton + Malonyl-[acyl-carrier protein] => 3-Oxododecanoyl-[acyl-carrier protein] + acyl carrier protein + Carbon dioxide  (cytosol)
   Genes: (ECJURUA2010_RS05935 and ECJURUA2010_RS05955) or ECJURUA2010_RS12700

22. 3-oxoacyl-[acyl-carrier-protein] reductase (n-C12:0), EC 1.1.1.100
   3-Oxododecanoyl-[acyl-carrier protein] + proton + Nicotinamide adenine dinucleotide phosphate - reduced <=> (R)-3-Hydroxydodecanoyl-[acyl-carrier protein] + Nicotinamide adenine dinucleotide phosphate  (cytosol)
   Genes: ECJURUA2010_RS05945 or ECJURUA2010_RS23945

23. 3-hydroxyacyl-[acyl-carrier-protein] dehydratase (n-C12:0), EC 4.2.1.59
   (R)-3-Hydroxydodecanoyl-[acyl-carrier protein] => Water + trans-Dodec-2-enoyl-[acyl-carrier protein]  (cytosol)

24. enoyl-[acyl-carrier-protein] reductase (NADH) (n-C12:0), EC 1.3.1.9
   proton + Nicotinamide adenine dinucleotide - reduced + trans-Dodec-2-enoyl-[acyl-carrier protein] => Dodecanoyl-ACP (n-C12:0ACP) + Nicotinamide adenine dinucleotide  (cytosol)
   Genes: ECJURUA2010_RS07150

25. 10-methyl-dodecanoyl-ACPmalonyl-[acyl-carrier-protein] C-acyltransferase (decarboxylating), EC 2.3.1.41
   10-methyl-dodecanoyl-ACP + proton + Malonyl-[acyl-carrier protein] => 12-methyl-3-oxo-tetra-decanoyl-ACP + acyl carrier protein + Carbon dioxide  (cytosol)
   Genes: ECJURUA2010_RS05955 and ECJURUA2010_RS05935

26. 12-methyl-3-oxo-tetra-decanoyl-ACPNADP+ oxidoreductase, EC 1.1.1.100
   12-methyl-3-oxo-tetra-decanoyl-ACP + proton + Nicotinamide adenine dinucleotide phosphate - reduced <=> 12-methyl-3-hydroxy-tetra-decanoyl-ACP + Nicotinamide adenine dinucleotide phosphate  (cytosol)
   Genes: ECJURUA2010_RS23945 or ECJURUA2010_RS05945

27. 12-methyl-3-hydroxy-tetra-decanoyl-ACP hydro-lyase, EC 4.2.1.59
   12-methyl-3-hydroxy-tetra-decanoyl-ACP => 12-methyl-trans-tetra-dec-2-enoyl-ACP + Water  (cytosol)

28. 12-methyl-trans-tetra-dec-2-enoyl-ACPNAD+ oxidoreductase (A-specific), EC 1.3.1.9
   12-methyl-trans-tetra-dec-2-enoyl-ACP + proton + Nicotinamide adenine dinucleotide - reduced => 12-methyl-tetra-decanoyl-ACP + Nicotinamide adenine dinucleotide  (cytosol)
   Genes: ECJURUA2010_RS07150

29. 12-methyl-tetra-decanoyl-ACPmalonyl-[acyl-carrier-protein] C-acyltransferase (decarboxylating), EC 2.3.1.41
   12-methyl-tetra-decanoyl-ACP + proton + Malonyl-[acyl-carrier protein] => 14-methyl-3-oxo-hexa-decanoyl-ACP + acyl carrier protein + Carbon dioxide  (cytosol)
   Genes: ECJURUA2010_RS05955 and ECJURUA2010_RS05935

30. 14-methyl-3-oxo-hexa-decanoyl-ACPNADP+ oxidoreductase, EC 1.1.1.100
   14-methyl-3-oxo-hexa-decanoyl-ACP + proton + Nicotinamide adenine dinucleotide phosphate - reduced <=> 14-methyl-3-hydroxy-hexa-decanoyl-ACP + Nicotinamide adenine dinucleotide phosphate  (cytosol)
   Genes: ECJURUA2010_RS23945 or ECJURUA2010_RS05945

31. 14-methyl-3-hydroxy-hexa-decanoyl-ACP hydro-lyase, EC 4.2.1.59
   14-methyl-3-hydroxy-hexa-decanoyl-ACP => 14-methyl-trans-hexa-dec-2-enoyl-ACP + Water  (cytosol)

32. 14-methyl-trans-hexa-dec-2-enoyl-ACPNAD+ oxidoreductase (A-specific), EC 1.3.1.9
   14-methyl-trans-hexa-dec-2-enoyl-ACP + proton + Nicotinamide adenine dinucleotide - reduced => 14-methyl-hexa-decanoyl-ACP + Nicotinamide adenine dinucleotide  (cytosol)
   Genes: ECJURUA2010_RS07150

33. 11-methyl-dodecanoyl-ACPmalonyl-[acyl-carrier-protein] C-acyltransferase (decarboxylating), EC 2.3.1.41
   11-methyl-dodecanoyl-ACP + proton + Malonyl-[acyl-carrier protein] => 13-methyl-3-oxo-tetra-decanoyl-ACP + acyl carrier protein + Carbon dioxide  (cytosol)
   Genes: ECJURUA2010_RS05935 and ECJURUA2010_RS05955

34. 13-methyl-3-oxo-tetra-decanoyl-ACPNADP+ oxidoreductase, EC 1.1.1.100
   13-methyl-3-oxo-tetra-decanoyl-ACP + proton + Nicotinamide adenine dinucleotide phosphate - reduced <=> 13-methyl-3-hydroxy-tetra-decanoyl-ACP + Nicotinamide adenine dinucleotide phosphate  (cytosol)
   Genes: ECJURUA2010_RS05945 or ECJURUA2010_RS23945

35. 13-methyl-3-hydroxy-tetra-decanoyl-ACP hydro-lyase, EC 4.2.1.59
   13-methyl-3-hydroxy-tetra-decanoyl-ACP => 13-methyl-trans-tetra-dec-2-enoyl-ACP + Water  (cytosol)

36. 13-methyl-trans-tetra-dec-2-enoyl-ACPNAD+ oxidoreductase (A-specific), EC 1.3.1.9
   13-methyl-trans-tetra-dec-2-enoyl-ACP + proton + Nicotinamide adenine dinucleotide - reduced => 13-methyl-tetra-decanoyl-ACP + Nicotinamide adenine dinucleotide  (cytosol)
   Genes: ECJURUA2010_RS07150

37. 13-methyl-tetra-decanoyl-ACPmalonyl-[acyl-carrier-protein] C-acyltransferase (decarboxylating), EC 2.3.1.41
   13-methyl-tetra-decanoyl-ACP + proton + Malonyl-[acyl-carrier protein] => 15-methyl-3-oxo-hexa-decanoyl-ACP + acyl carrier protein + Carbon dioxide  (cytosol)
   Genes: ECJURUA2010_RS05955 and ECJURUA2010_RS05935

38. 15-methyl-3-oxo-hexa-decanoyl-ACPNADP+ oxidoreductase, EC 1.1.1.100
   15-methyl-3-oxo-hexa-decanoyl-ACP + proton + Nicotinamide adenine dinucleotide phosphate - reduced <=> 15-methyl-3-hydroxy-hexa-decanoyl-ACP + Nicotinamide adenine dinucleotide phosphate  (cytosol)
   Genes: ECJURUA2010_RS05945 or ECJURUA2010_RS23945

39. 15-methyl-3-hydroxy-hexa-decanoyl-ACP hydro-lyase, EC 4.2.1.59
   15-methyl-3-hydroxy-hexa-decanoyl-ACP => 15-methyl-trans-hexa-dec-2-enoyl-ACP + Water  (cytosol)

40. 15-methyl-trans-hexa-dec-2-enoyl-ACPNAD+ oxidoreductase (A-specific), EC 1.3.1.9
   15-methyl-trans-hexa-dec-2-enoyl-ACP + proton + Nicotinamide adenine dinucleotide - reduced => 15-methyl-hexa-decanoyl-ACP + Nicotinamide adenine dinucleotide  (cytosol)
   Genes: ECJURUA2010_RS07150

41. 12-methyl-tridecanoyl-ACPmalonyl-[acyl-carrier-protein] C-acyltransferase (decarboxylating), EC 2.3.1.41
   12-methyl-tridecanoyl-ACP + proton + Malonyl-[acyl-carrier protein] => 14-methyl-3-oxo-pentadecanoyl-ACP + acyl carrier protein + Carbon dioxide  (cytosol)
   Genes: ECJURUA2010_RS05935 and ECJURUA2010_RS05955

42. 14-methyl-3-oxo-pentadecanoyl-ACPNADP+ oxidoreductase, EC 1.1.1.100
   14-methyl-3-oxo-pentadecanoyl-ACP + proton + Nicotinamide adenine dinucleotide phosphate - reduced <=> 14-methyl-3-hydroxy-pentadecanoyl-ACP + Nicotinamide adenine dinucleotide phosphate  (cytosol)
   Genes: ECJURUA2010_RS05945 or ECJURUA2010_RS23945

43. 2-methylpropionyl-ACPmalonyl-[acyl-carrier-protein] C-acyltransferase (decarboxylating), EC 2.3.1.41
   2-methylpropionyl-ACP,isobutyryl-ACP + proton + Malonyl-[acyl-carrier protein] => 4-methyl-3-oxo-pentanoyl-ACP + acyl carrier protein + Carbon dioxide  (cytosol)
   Genes: ECJURUA2010_RS05935 and ECJURUA2010_RS05955

44. 4-methyl-3-oxo-pentanoyl-ACPNADP+ oxidoreductase, EC 1.1.1.100
   4-methyl-3-oxo-pentanoyl-ACP + proton + Nicotinamide adenine dinucleotide phosphate - reduced <=> 4-methyl-3-hydroxy-pentanoyl-ACP + Nicotinamide adenine dinucleotide phosphate  (cytosol)
   Genes: ECJURUA2010_RS05945 or ECJURUA2010_RS23945

45. 3-methylbutanoyl-ACPmalonyl-[acyl-carrier-protein] C-acyltransferase (decarboxylating), EC 2.3.1.41
   3-methylbutanoyl-ACP,isovaleryl-ACP + proton + Malonyl-[acyl-carrier protein] => 5-methyl-3-oxo-hexanoyl-ACP + acyl carrier protein + Carbon dioxide  (cytosol)
   Genes: ECJURUA2010_RS05935 and ECJURUA2010_RS05955

46. 5-methyl-3-oxo-hexanoyl-ACPNADP+ oxidoreductase, EC 1.1.1.100
   5-methyl-3-oxo-hexanoyl-ACP + proton + Nicotinamide adenine dinucleotide phosphate - reduced <=> 5-methyl-3-hydroxy-hexanoyl-ACP + Nicotinamide adenine dinucleotide phosphate  (cytosol)
   Genes: ECJURUA2010_RS05945 or ECJURUA2010_RS23945

47. 5-methyl-3-hydroxy-hexanoyl-ACP hydro-lyase, EC 4.2.1.59
   5-methyl-3-hydroxy-hexanoyl-ACP => 5-methyl-trans-hex-2-enoyl-ACP + Water  (cytosol)

48. 5-methyl-trans-hex-2-enoyl-ACPNAD+ oxidoreductase (A-specific), EC 1.3.1.9
   5-methyl-trans-hex-2-enoyl-ACP + proton + Nicotinamide adenine dinucleotide - reduced => 5-methyl-hexanoyl-ACP + Nicotinamide adenine dinucleotide  (cytosol)
   Genes: ECJURUA2010_RS07150

49. 5-methyl-hexanoyl-ACPmalonyl-[acyl-carrier-protein] C-acyltransferase (decarboxylating), EC 2.3.1.41
   5-methyl-hexanoyl-ACP + proton + Malonyl-[acyl-carrier protein] => 7-methyl-3-oxo-octanoyl-ACP + acyl carrier protein + Carbon dioxide  (cytosol)
   Genes: ECJURUA2010_RS05955 and ECJURUA2010_RS05935

50. 7-methyl-3-oxo-octanoyl-ACPNADP+ oxidoreductase, EC 1.1.1.100
   7-methyl-3-oxo-octanoyl-ACP + proton + Nicotinamide adenine dinucleotide phosphate - reduced <=> 7-methyl-3-hydroxy-octanoyl-ACP + Nicotinamide adenine dinucleotide phosphate  (cytosol)
   Genes: ECJURUA2010_RS05945 or ECJURUA2010_RS23945

51. 7-methyl-3-hydroxy-octanoyl-ACP hydro-lyase, EC 4.2.1.59
   7-methyl-3-hydroxy-octanoyl-ACP => 7-methyl-trans-oct-2-enoyl-ACP + Water  (cytosol)

52. 7-methyl-trans-oct-2-enoyl-ACPNAD+ oxidoreductase (A-specific), EC 1.3.1.9
   7-methyl-trans-oct-2-enoyl-ACP + proton + Nicotinamide adenine dinucleotide - reduced => 7-methyl-octanoyl-ACP + Nicotinamide adenine dinucleotide  (cytosol)
   Genes: ECJURUA2010_RS07150

53. 7-methyl-octanoyl-ACPmalonyl-[acyl-carrier-protein] C-acyltransferase (decarboxylating), EC 2.3.1.41
   7-methyl-octanoyl-ACP + proton + Malonyl-[acyl-carrier protein] => 9-methyl-3-oxo-decanoyl-ACP + acyl carrier protein + Carbon dioxide  (cytosol)
   Genes: ECJURUA2010_RS05955 and ECJURUA2010_RS05935

54. 9-methyl-3-oxo-decanoyl-ACPNADP+ oxidoreductase, EC 1.1.1.100
   9-methyl-3-oxo-decanoyl-ACP + proton + Nicotinamide adenine dinucleotide phosphate - reduced <=> 9-methyl-3-hydroxy-decanoyl-ACP + Nicotinamide adenine dinucleotide phosphate  (cytosol)
   Genes: ECJURUA2010_RS23945 or ECJURUA2010_RS05945

55. 9-methyl-3-hydroxy-decanoyl-ACP hydro-lyase, EC 4.2.1.59
   9-methyl-3-hydroxy-decanoyl-ACP => 9-methyl-trans-dec-2-enoyl-ACP + Water  (cytosol)

56. 9-methyl-trans-dec-2-enoyl-ACPNAD+ oxidoreductase (A-specific), EC 1.3.1.9
   9-methyl-trans-dec-2-enoyl-ACP + proton + Nicotinamide adenine dinucleotide - reduced => 9-methyl-decanoyl-ACP + Nicotinamide adenine dinucleotide  (cytosol)
   Genes: ECJURUA2010_RS07150

57. 9-methyl-decanoyl-ACPmalonyl-[acyl-carrier-protein] C-acyltransferase (decarboxylating), EC 2.3.1.41
   9-methyl-decanoyl-ACP + proton + Malonyl-[acyl-carrier protein] => 11-methyl-3-oxo-dodecanoyl-ACP + acyl carrier protein + Carbon dioxide  (cytosol)
   Genes: ECJURUA2010_RS05955 and ECJURUA2010_RS05935

58. 11-methyl-3-oxo-dodecanoyl-ACPNADP+ oxidoreductase, EC 1.1.1.100
   11-methyl-3-oxo-dodecanoyl-ACP + proton + Nicotinamide adenine dinucleotide phosphate - reduced <=> 11-methyl-3-hydroxy-dodecanoyl-ACP + Nicotinamide adenine dinucleotide phosphate  (cytosol)
   Genes: ECJURUA2010_RS05945 or ECJURUA2010_RS23945

59. 11-methyl-3-hydroxy-dodecanoyl-ACP hydro-lyase, EC 4.2.1.59
   11-methyl-3-hydroxy-dodecanoyl-ACP => 11-methyl-trans-dodec-2-enoyl-ACP + Water  (cytosol)

60. 11-methyl-trans-dodec-2-enoyl-ACPNAD+ oxidoreductase (A-specific), EC 1.3.1.9
   11-methyl-trans-dodec-2-enoyl-ACP + proton + Nicotinamide adenine dinucleotide - reduced => 11-methyl-dodecanoyl-ACP + Nicotinamide adenine dinucleotide  (cytosol)
   Genes: ECJURUA2010_RS07150

61. 4-methyl-3-oxo-hexanoyl-ACPmalonyl-[acyl-carrier-protein] C-acyltransferase (decarboxylating), EC 2.3.1.41
   2-methylbutanoyl-ACP,2-methylbutyryl-ACP + proton + Malonyl-[acyl-carrier protein] => 4-methyl-3-oxo-hexanoyl-ACP + acyl carrier protein + Carbon dioxide  (cytosol)
   Genes: ECJURUA2010_RS05955 and ECJURUA2010_RS05935

62. 4-methyl-3-oxo-hexanoyl-ACPNADP+ oxidoreductase, EC 1.1.1.100
   4-methyl-3-oxo-hexanoyl-ACP + proton + Nicotinamide adenine dinucleotide phosphate - reduced <=> 4-methyl-3-hydroxy-hexanoyl-ACP + Nicotinamide adenine dinucleotide phosphate  (cytosol)
   Genes: ECJURUA2010_RS05945 or ECJURUA2010_RS23945

63. 4-methyl-3-hydroxy-hexanoyl-ACP hydro-lyase, EC 4.2.1.59
   4-methyl-3-hydroxy-hexanoyl-ACP => 4-methyl-trans-hex-2-enoyl-ACP + Water  (cytosol)

64. 4-methyl-trans-hex-2-enoyl-ACPNAD+ oxidoreductase (A-specific), EC 1.3.1.9
   4-methyl-trans-hex-2-enoyl-ACP + proton + Nicotinamide adenine dinucleotide - reduced => 4-methyl-hexanoyl-ACP + Nicotinamide adenine dinucleotide  (cytosol)
   Genes: ECJURUA2010_RS07150

65. 4-methyl-hexanoyl-ACPmalonyl-[acyl-carrier-protein] C-acyltransferase (decarboxylating), EC 2.3.1.41
   4-methyl-hexanoyl-ACP + proton + Malonyl-[acyl-carrier protein] => 6-methyl-3-oxo-octanoyl-ACP + acyl carrier protein + Carbon dioxide  (cytosol)
   Genes: ECJURUA2010_RS05935 and ECJURUA2010_RS05955

66. 6-methyl-3-oxo-octanoyl-ACPNADP+ oxidoreductase, EC 1.1.1.100
   6-methyl-3-oxo-octanoyl-ACP + proton + Nicotinamide adenine dinucleotide phosphate - reduced <=> 6-methyl-3-hydroxy-octanoyl-ACP + Nicotinamide adenine dinucleotide phosphate  (cytosol)
   Genes: ECJURUA2010_RS05945 or ECJURUA2010_RS23945

67. 6-methyl-3-hydroxy-octanoyl-ACP hydro-lyase, EC 4.2.1.59
   6-methyl-3-hydroxy-octanoyl-ACP => 6-methyl-trans-oct-2-enoyl-ACP + Water  (cytosol)

68. 6-methyl-trans-oct-2-enoyl-ACPNAD+ oxidoreductase (A-specific), EC 1.3.1.9
   6-methyl-trans-oct-2-enoyl-ACP + proton + Nicotinamide adenine dinucleotide - reduced => 6-methyl-octanoyl-ACP + Nicotinamide adenine dinucleotide  (cytosol)
   Genes: ECJURUA2010_RS07150

69. 6-methyl-octanoyl-ACPmalonyl-[acyl-carrier-protein] C-acyltransferase (decarboxylating), EC 2.3.1.41
   6-methyl-octanoyl-ACP + proton + Malonyl-[acyl-carrier protein] => 8-methyl-3-oxo-decanoyl-ACP + acyl carrier protein + Carbon dioxide  (cytosol)
   Genes: ECJURUA2010_RS05935 and ECJURUA2010_RS05955

70. 8-methyl-3-oxo-decanoyl-ACPNADP+ oxidoreductase, EC 1.1.1.100
   8-methyl-3-oxo-decanoyl-ACP + proton + Nicotinamide adenine dinucleotide phosphate - reduced <=> 8-methyl-3-hydroxy-decanoyl-ACP + Nicotinamide adenine dinucleotide phosphate  (cytosol)
   Genes: ECJURUA2010_RS05945 or ECJURUA2010_RS23945

71. 8-methyl-3-hydroxy-decanoyl-ACP hydro-lyase, EC 4.2.1.59
   8-methyl-3-hydroxy-decanoyl-ACP => 8-methyl-trans-dec-2-enoyl-ACP + Water  (cytosol)

72. 8-methyl-trans-dec-2-enoyl-ACPNAD+ oxidoreductase (A-specific), EC 1.3.1.9
   8-methyl-trans-dec-2-enoyl-ACP + proton + Nicotinamide adenine dinucleotide - reduced => 8-methyl-decanoyl-ACP + Nicotinamide adenine dinucleotide  (cytosol)
   Genes: ECJURUA2010_RS07150

73. 8-methyl-decanoyl-ACPmalonyl-[acyl-carrier-protein] C-acyltransferase (decarboxylating), EC 2.3.1.41
   8-methyl-decanoyl-ACP + proton + Malonyl-[acyl-carrier protein] => 10-methyl-3-oxo-dodecanoyl-ACP + acyl carrier protein + Carbon dioxide  (cytosol)
   Genes: ECJURUA2010_RS05935 and ECJURUA2010_RS05955

74. 10-methyl-3-oxo-dodecanoyl-ACPNADP+ oxidoreductase, EC 1.1.1.100
   10-methyl-3-oxo-dodecanoyl-ACP + proton + Nicotinamide adenine dinucleotide phosphate - reduced <=> 10-methyl-3-hydroxy-dodecanoyl-ACP + Nicotinamide adenine dinucleotide phosphate  (cytosol)
   Genes: ECJURUA2010_RS05945 or ECJURUA2010_RS23945

75. 10-methyl-3-hydroxy-dodecanoyl-ACP hydro-lyase, EC 4.2.1.59
   10-methyl-3-hydroxy-dodecanoyl-ACP => 10-methyl-trans-dodec-2-enoyl-ACP + Water  (cytosol)

76. 10-methyl-trans-dodec-2-enoyl-ACPNAD+ oxidoreductase (A-specific), EC 1.3.1.9
   10-methyl-trans-dodec-2-enoyl-ACP + proton + Nicotinamide adenine dinucleotide - reduced => 10-methyl-dodecanoyl-ACP + Nicotinamide adenine dinucleotide  (cytosol)
   Genes: ECJURUA2010_RS07150

77. 4-methyl-pentanoyl-ACPmalonyl-[acyl-carrier-protein] C-acyltransferase (decarboxylating), EC 2.3.1.41
   4-methyl-pentanoyl-ACP + proton + Malonyl-[acyl-carrier protein] => 6-methyl-3-oxo-heptanoyl-ACP + acyl carrier protein + Carbon dioxide  (cytosol)
   Genes: ECJURUA2010_RS05935 and ECJURUA2010_RS05955

78. 6-methyl-3-oxo-heptanoyl-ACPNADP+ oxidoreductase, EC 1.1.1.100
   6-methyl-3-oxo-heptanoyl-ACP + proton + Nicotinamide adenine dinucleotide phosphate - reduced <=> 6-methyl-3-hydroxy-heptanoyl-ACP + Nicotinamide adenine dinucleotide phosphate  (cytosol)
   Genes: ECJURUA2010_RS23945 or ECJURUA2010_RS05945

79. 3-oxoacyl-[acyl-carrier-protein] synthase (n-C6:0), EC 2.3.1.41
   Butyryl-ACP (n-C4:0ACP) + proton + Malonyl-[acyl-carrier protein] => 3-Oxohexanoyl-[acyl-carrier protein] + acyl carrier protein + Carbon dioxide  (cytosol)
   Genes: (ECJURUA2010_RS05955 and ECJURUA2010_RS05935) or ECJURUA2010_RS12700

80. 3-oxoacyl-[acyl-carrier-protein] reductase (n-C6:0), EC 1.1.1.100
   3-Oxohexanoyl-[acyl-carrier protein] + proton + Nicotinamide adenine dinucleotide phosphate - reduced <=> (R)-3-Hydroxyhexanoyl-[acyl-carrier protein] + Nicotinamide adenine dinucleotide phosphate  (cytosol)
   Genes: ECJURUA2010_RS23945 or ECJURUA2010_RS05945

81. 3-hydroxyacyl-[acyl-carrier-protein] dehydratase (n-C6:0), EC 4.2.1.59
   (R)-3-Hydroxyhexanoyl-[acyl-carrier protein] => Water + trans-Hex-2-enoyl-[acyl-carrier protein]  (cytosol)

82. enoyl-[acyl-carrier-protein] reductase (NADH) (n-C6:0), EC 1.3.1.9
   proton + Nicotinamide adenine dinucleotide - reduced + trans-Hex-2-enoyl-[acyl-carrier protein] => Hexanoyl-ACP (n-C6:0ACP) + Nicotinamide adenine dinucleotide  (cytosol)
   Genes: ECJURUA2010_RS07150

83. 3-oxoacyl-[acyl-carrier-protein] synthase (n-C8:0), EC 2.3.1.41
   proton + Hexanoyl-ACP (n-C6:0ACP) + Malonyl-[acyl-carrier protein] => 3-Oxooctanoyl-[acyl-carrier protein] + acyl carrier protein + Carbon dioxide  (cytosol)
   Genes: (ECJURUA2010_RS05935 and ECJURUA2010_RS05955) or ECJURUA2010_RS12700

84. 3-oxoacyl-[acyl-carrier-protein] reductase (n-C8:0), EC 1.1.1.100
   3-Oxooctanoyl-[acyl-carrier protein] + proton + Nicotinamide adenine dinucleotide phosphate - reduced <=> (R)-3-Hydroxyoctanoyl-[acyl-carrier protein] + Nicotinamide adenine dinucleotide phosphate  (cytosol)
   Genes: ECJURUA2010_RS05945 or ECJURUA2010_RS23945

85. 3-hydroxyacyl-[acyl-carrier-protein] dehydratase (n-C8:0), EC 4.2.1.59
   (R)-3-Hydroxyoctanoyl-[acyl-carrier protein] => Water + trans-Oct-2-enoyl-[acyl-carrier protein]  (cytosol)

86. enoyl-[acyl-carrier-protein] reductase (NADH) (n-C8:0), EC 1.3.1.9
   proton + Nicotinamide adenine dinucleotide - reduced + trans-Oct-2-enoyl-[acyl-carrier protein] => Nicotinamide adenine dinucleotide + Octanoyl-ACP (n-C8:0ACP)  (cytosol)
   Genes: ECJURUA2010_RS07150

87. 6-methyl-heptanoyl-ACPmalonyl-[acyl-carrier-protein] C-acyltransferase (decarboxylating), EC 2.3.1.41
   6-methyl-heptanoyl-ACP + proton + Malonyl-[acyl-carrier protein] => 8-methyl-3-oxo-nonanoyl-ACP + acyl carrier protein + Carbon dioxide  (cytosol)
   Genes: ECJURUA2010_RS05935 and ECJURUA2010_RS05955

88. 8-methyl-3-oxo-nonanoyl-ACPNADP+ oxidoreductase, EC 1.1.1.100
   8-methyl-3-oxo-nonanoyl-ACP + proton + Nicotinamide adenine dinucleotide phosphate - reduced <=> 8-methyl-3-hydroxy-nonanoyl-ACP + Nicotinamide adenine dinucleotide phosphate  (cytosol)
   Genes: ECJURUA2010_RS05945 or ECJURUA2010_RS23945

89. 8-methyl-nonanoyl-ACPmalonyl-[acyl-carrier-protein] C-acyltransferase (decarboxylating), EC 2.3.1.41
   8-methyl-nonanoyl-ACP + proton + Malonyl-[acyl-carrier protein] => 10-methyl-3-oxo-undecanoyl-ACP + acyl carrier protein + Carbon dioxide  (cytosol)
   Genes: ECJURUA2010_RS05935 and ECJURUA2010_RS05955

90. 10-methyl-3-oxo-undecanoyl-ACPNADP+ oxidoreductase, EC 1.1.1.100
   10-methyl-3-oxo-undecanoyl-ACP + proton + Nicotinamide adenine dinucleotide phosphate - reduced <=> 10-methyl-3-hydroxy-undecanoyl-ACP + Nicotinamide adenine dinucleotide phosphate  (cytosol)
   Genes: ECJURUA2010_RS23945 or ECJURUA2010_RS05945

91. beta-ketoacyl-ACP synthase, EC 2.3.1.41
   Acetyl-ACP + proton + Malonyl-[acyl-carrier protein] => acyl carrier protein + Acetoacetyl-ACP + Carbon dioxide  (cytosol)
   Genes: (ECJURUA2010_RS05955 and ECJURUA2010_RS05935) or ECJURUA2010_RS12700

92. 3-oxoacyl-[acyl-carrier-protein] reductase (n-C4:0), EC 1.1.1.100
   Acetoacetyl-ACP + proton + Nicotinamide adenine dinucleotide phosphate - reduced <=> (3R)-3-Hydroxyacyl-[acyl-carrier protein] + Nicotinamide adenine dinucleotide phosphate  (cytosol)
   Genes: ECJURUA2010_RS23945 or ECJURUA2010_RS05945

93. 3-hydroxyacyl-[acyl-carrier-protein] dehydratase (n-C4:0), EC 4.2.1.59
   (3R)-3-Hydroxyacyl-[acyl-carrier protein] => But-2-enoyl-[acyl-carrier protein] + Water  (cytosol)

94. enoyl-[acyl-carrier-protein] reductase (NADH) (n-C4:0), EC 1.3.1.9
   But-2-enoyl-[acyl-carrier protein] + proton + Nicotinamide adenine dinucleotide - reduced => Butyryl-ACP (n-C4:0ACP) + Nicotinamide adenine dinucleotide  (cytosol)
   Genes: ECJURUA2010_RS07150

95. 12-methyl-trans-tridec-2-enoyl-ACPNAD+ oxidoreductase (A-specific), EC 1.3.1.9
   12-methyl-trans-tridec-2-enoyl-ACP + proton + Nicotinamide adenine dinucleotide - reduced => 12-methyl-tridecanoyl-ACP + Nicotinamide adenine dinucleotide  (cytosol)
   Genes: ECJURUA2010_RS07150

96. 14-methyl-trans-pentadec-2-enoyl-ACPNAD+ oxidoreductase (A-specific), EC 1.3.1.9
   14-methyl-trans-pentadec-2-enoyl-ACP + proton + Nicotinamide adenine dinucleotide - reduced => 14-methyl-pentadecanoyl-ACP + Nicotinamide adenine dinucleotide  (cytosol)
   Genes: ECJURUA2010_RS07150

97. 4-methyl-trans-pent-2-enoyl-ACPNAD+ oxidoreductase (A-specific), EC 1.3.1.9
   4-methyl-trans-pent-2-enoyl-ACP + proton + Nicotinamide adenine dinucleotide - reduced => 4-methyl-pentanoyl-ACP + Nicotinamide adenine dinucleotide  (cytosol)
   Genes: ECJURUA2010_RS07150

98. 6-methyl-trans-hept-2-enoyl-ACPNAD+ oxidoreductase (A-specific), EC 1.3.1.9
   6-methyl-trans-hept-2-enoyl-ACP + proton + Nicotinamide adenine dinucleotide - reduced => 6-methyl-heptanoyl-ACP + Nicotinamide adenine dinucleotide  (cytosol)
   Genes: ECJURUA2010_RS07150

99. 8-methyl-trans-non-2-enoyl-ACPNAD+ oxidoreductase (A-specific), EC 1.3.1.9
   8-methyl-trans-non-2-enoyl-ACP + proton + Nicotinamide adenine dinucleotide - reduced => 8-methyl-nonanoyl-ACP + Nicotinamide adenine dinucleotide  (cytosol)
   Genes: ECJURUA2010_RS07150

100. 3-hydroxyacyl-CoA dehydratase (3-hydroxyisobutyryl-CoA), EC 4.2.1.17
   2-Methylprop-2-enoyl-CoA + Water => (S)-3-Hydroxyisobutyryl-CoA  (cytosol)
   Genes: ECJURUA2010_RS12785 or ECJURUA2010_RS21855

101. 3-hydroxyacyl-CoA ((R)-3-hydroxybutanoyl-CoA), EC 4.2.1.55
   (R)-3-hydroxybutanoyl-CoA(4-) <=> crotonoyl-CoA(4-) + Water  (cytosol)
   Genes: ECJURUA2010_RS23935

102. 3-hydroxyacyl-CoA dehydratase (3-hydroxybutanoyl-CoA), EC 4.2.1.17
   (S)-3-hydroxybutanoyl-CoA(4-) <=> crotonoyl-CoA(4-) + Water  (cytosol)
   Genes: ECJURUA2010_RS12785 or ECJURUA2010_RS21855

103. 2-Methylprop-2-enoyl-CoA (2-Methylbut-2-enoyl-CoA), EC 4.2.1.17
   2-methylcrotonoyl-CoA(4-) + Water <=> (2S,3S)-3-hydroxy-2-methylbutanoyl-CoA(4-)  (cytosol)
   Genes: ECJURUA2010_RS21855 or ECJURUA2010_RS12785

104. 3-hydroxyacyl-CoA dehydrogenase (2-Methylacetoacetyl-CoA), EC 1.1.1.35
   (2S,3S)-3-hydroxy-2-methylbutanoyl-CoA(4-) + Nicotinamide adenine dinucleotide <=> 2-methylacetoacetyl-CoA(4-) + proton + Nicotinamide adenine dinucleotide - reduced  (cytosol)
   Genes: ((ECJURUA2010_RS12785 or ECJURUA2010_RS21855) and unknown gene) or (ECJURUA2010_RS21855 or ECJURUA2010_RS12785)

105. Fatty-Acid- Coenzyme A Ligase (Tetradecanoate), EC 6.2.1.3
   ATP + Coenzyme A + tetradecanoate (n-C14:0) => AMP + Diphosphate + Tetradecanoyl-CoA (n-C14:0CoA)  (cytosol)
   Genes: ECJURUA2010_RS17200 or WP_001295492.1 or ECJURUA2010_RS09905

106. C160 Fatty Acid Activation, EC 6.2.1.3
   ATP + Coenzyme A + Hexadecanoate (n-C16:0) => AMP + Palmitoyl-CoA (n-C16:0CoA) + Diphosphate  (cytosol)
   Genes: ECJURUA2010_RS09905 or ECJURUA2010_RS17200 or WP_001295492.1

107. Fatty-Acid- Coenzyme A Ligase (Hexadecenoate)
   ATP + Coenzyme A + Hexadecenoate (n-C16:1) <=> AMP + Hexadecenoyl-CoA (n-C16:1CoA) + Diphosphate  (cytosol)
   Genes: ECJURUA2010_RS09905 or WP_001295492.1 or ECJURUA2010_RS17200

108. C180 Fatty Acid Activation, EC 6.2.1.3
   ATP + Coenzyme A + octadecanoate (n-C18:0) => AMP + Diphosphate + Stearoyl-CoA (n-C18:0CoA)  (cytosol)
   Genes: ECJURUA2010_RS09905 or ECJURUA2010_RS17200 or WP_001295492.1

109. C181 Fatty Acid Activation, EC 6.2.1.3
   ATP + Coenzyme A + octadecenoate (n-C18:1) => AMP + Octadecenoyl-CoA (n-C18:1CoA) + Diphosphate  (cytosol)
   Genes: ECJURUA2010_RS09905 or WP_001295492.1 or ECJURUA2010_RS17200

110. fatty-acid--CoA ligase (ANTEISO15), EC 6.2.1.3
   ATP + Coenzyme A + Fatty acid (Anteiso-C15:0) <=> fa4coa,Anteiso-C15:0 CoA Anteisopentadecanoyl-CoA + AMP + Diphosphate  (cytosol)
   Genes: ECJURUA2010_RS09905 or WP_001295492.1 or ECJURUA2010_RS17200

111. fatty-acid--CoA ligase (ANTEISO17), EC 6.2.1.3
   ATP + Coenzyme A + Fatty acid (Anteiso-C17:0) <=> fa12coa,Anteiso-C17:0 CoA Anteisoheptadecanoyl-CoA + AMP + Diphosphate  (cytosol)
   Genes: ECJURUA2010_RS17200 or WP_001295492.1 or ECJURUA2010_RS09905

112. fatty-acid--CoA ligase (ISO14), EC 6.2.1.3
   ATP + Coenzyme A + Fatty acid (Iso-C14:0) <=> AMP + fa1coa,Iso-C14:0 CoA Isotetradecanoyl-CoA + Diphosphate  (cytosol)
   Genes: ECJURUA2010_RS09905 or ECJURUA2010_RS17200 or WP_001295492.1

113. fatty-acid--CoA ligase (ISO15), EC 6.2.1.3
   ATP + Coenzyme A + Fatty acid (Iso-C15:0) <=> AMP + fa3coa,Iso-C15:0 CoA Isopentadecanoyl-CoA + Diphosphate  (cytosol)
   Genes: ECJURUA2010_RS09905 or ECJURUA2010_RS17200 or WP_001295492.1

114. fatty-acid--CoA ligase (ISO16), EC 6.2.1.3
   ATP + Coenzyme A + Fatty acid (iso-C16:0) <=> AMP + fa6coa,Iso-C16:0 CoA Isohexadecanoyl-CoA + Diphosphate  (cytosol)
   Genes: ECJURUA2010_RS09905 or ECJURUA2010_RS17200 or WP_001295492.1

115. fatty-acid--CoA ligase (ISO17), EC 6.2.1.3
   ATP + Coenzyme A + Fatty acid (Iso-C17:0) <=> AMP + fa11coa, Iso-C17:0 CoA Isoheptadecanoyl-CoA + Diphosphate  (cytosol)
   Genes: ECJURUA2010_RS09905 or ECJURUA2010_RS17200 or WP_001295492.1

116. 3-hydroxyacyl-CoA dehydrogenase (acetoacetyl-CoA), EC 1.1.1.35
   Acetoacetyl-CoA + proton + Nicotinamide adenine dinucleotide - reduced <=> (S)-3-hydroxybutanoyl-CoA(4-) + Nicotinamide adenine dinucleotide  (cytosol)
   Genes: (unknown gene and (ECJURUA2010_RS12785 or ECJURUA2010_RS21855)) or (ECJURUA2010_RS12785 or ECJURUA2010_RS21855)

117. 3-hydroxyacyl-CoA dehydrogenase (3-oxohexanoyl-CoA), EC 1.1.1.35
   3-Oxohexanoyl-CoA + proton + Nicotinamide adenine dinucleotide - reduced <=> (S)-3-Hydroxyhexanoyl-CoA + Nicotinamide adenine dinucleotide  (cytosol)
   Genes: (unknown gene and (ECJURUA2010_RS21855 or ECJURUA2010_RS12785)) or (ECJURUA2010_RS12785 or ECJURUA2010_RS21855)

118. 3-hydroxyacyl-CoA dehydrogenase (3-oxooctanoyl-CoA), EC 1.1.1.35
   3-Oxooctanoyl-CoA + proton + Nicotinamide adenine dinucleotide - reduced <=> (S)-3-Hydroxyoctanoyl-CoA + Nicotinamide adenine dinucleotide  (cytosol)
   Genes: ((ECJURUA2010_RS21855 or ECJURUA2010_RS12785) and unknown gene) or (ECJURUA2010_RS21855 or ECJURUA2010_RS12785)

119. 3-hydroxyacyl-CoA dehydratase (3-hydroxyoctanoyl-CoA), EC 4.2.1.17
   (S)-3-Hydroxyoctanoyl-CoA <=> Water + trans-Oct-2-enoyl-CoA  (cytosol)
   Genes: ECJURUA2010_RS21855 or ECJURUA2010_RS12785

120. 3-hydroxyacyl-CoA dehydrogenase (3-oxodecanoyl-CoA), EC 1.1.1.35
   3-Oxodecanoyl-CoA + proton + Nicotinamide adenine dinucleotide - reduced <=> (S)-3-Hydroxydecanoyl-CoA + Nicotinamide adenine dinucleotide  (cytosol)
   Genes: ((ECJURUA2010_RS21855 or ECJURUA2010_RS12785) and unknown gene) or (ECJURUA2010_RS21855 or ECJURUA2010_RS12785)

121. 3-hydroxyacyl-CoA dehydratase (3-hydroxydecanoyl-CoA), EC 4.2.1.17
   (S)-3-Hydroxydecanoyl-CoA <=> trans-Dec-2-enoyl-CoA + Water  (cytosol)
   Genes: ECJURUA2010_RS21855 or ECJURUA2010_RS12785

122. 3-hydroxyacyl-CoA dehydrogenase (3-oxododecanoyl-CoA), EC 1.1.1.35
   3-Oxododecanoyl-CoA + proton + Nicotinamide adenine dinucleotide - reduced <=> (S)-3-Hydroxydodecanoyl-CoA + Nicotinamide adenine dinucleotide  (cytosol)
   Genes: ((ECJURUA2010_RS21855 or ECJURUA2010_RS12785) and unknown gene) or (ECJURUA2010_RS12785 or ECJURUA2010_RS21855)

123. 3-hydroxyacyl-CoA dehydratase (3-hydroxydodecanoyl-CoA), EC 4.2.1.17
   (S)-3-Hydroxydodecanoyl-CoA <=> trans-Dodec-2-enoyl-CoA + Water  (cytosol)
   Genes: ECJURUA2010_RS21855 or ECJURUA2010_RS12785

124. 3-hydroxyacyl-CoA dehydrogenase (3-oxotetradecanoyl-CoA), EC 1.1.1.35
   3-Oxotetradecanoyl-CoA + proton + Nicotinamide adenine dinucleotide - reduced <=> (S)-3-Hydroxytetradecanoyl-CoA + Nicotinamide adenine dinucleotide  (cytosol)
   Genes: (unknown gene and (ECJURUA2010_RS12785 or ECJURUA2010_RS21855)) or (ECJURUA2010_RS21855 or ECJURUA2010_RS12785)

125. 3-hydroxyacyl-CoA dehydratase (3-hydroxytetradecanoyl-CoA), EC 4.2.1.17
   (S)-3-Hydroxytetradecanoyl-CoA <=> Water + trans-Tetradec-2-enoyl-CoA  (cytosol)
   Genes: ECJURUA2010_RS21855 or ECJURUA2010_RS12785

126. 3-hydroxyacyl-CoA dehydrogenase (3-oxohexadecanoyl-CoA), EC 1.1.1.35
   3-oxopalmitoyl-CoA(4-) + proton + Nicotinamide adenine dinucleotide - reduced <=> (S)-3-Hydroxyhexadecanoyl-CoA + Nicotinamide adenine dinucleotide  (cytosol)
   Genes: (unknown gene and (ECJURUA2010_RS12785 or ECJURUA2010_RS21855)) or (ECJURUA2010_RS21855 or ECJURUA2010_RS12785)

127. 3-hydroxyacyl-CoA dehydratase (3-hydroxyhexadecanoyl-CoA), EC 4.2.1.17
   (S)-3-Hydroxyhexadecanoyl-CoA <=> Water + trans-Hexadec-2-enoyl-CoA  (cytosol)
   Genes: ECJURUA2010_RS12785 or ECJURUA2010_RS21855

128. 3-hydroxyadipyl-CoA dehydrogenase (NADH), EC 1.1.1.35
   (3S)-3-Hydroxyadipyl-CoA + Nicotinamide adenine dinucleotide => proton + Nicotinamide adenine dinucleotide - reduced + 3-Oxoadipyl-CoA  (cytosol)
   Genes: ((ECJURUA2010_RS12785 or ECJURUA2010_RS21855) and unknown gene) or (ECJURUA2010_RS21855 or ECJURUA2010_RS12785)

129. Palmitoyl Coenzyme A Hydrolase
   docosanoylcoa + Water <=> Coenzyme A + Behenic acid + proton  (cytosol)
   Genes: ECJURUA2010_RS11885 or ECJURUA2010_RS01595

130. Palmitoyl Coenzyme A Hydrolase, EC 3.1.2.2
   Water + tetracosanoyl-CoA (n-C24:0CoA) <=> Coenzyme A + proton + lignocerate  (cytosol)
   Genes: ECJURUA2010_RS01595 or ECJURUA2010_RS11885

131. RE3237
   Water + nervonyl coenzyme A <=> Coenzyme A + proton + nervonate  (cytosol)
   Genes: ECJURUA2010_RS11885 or ECJURUA2010_RS01595

132. RE3238
   11-cis-eicosenoyl-CoA + Water <=> Eicosenoic acid + Coenzyme A + proton  (cytosol)
   Genes: ECJURUA2010_RS01595 or ECJURUA2010_RS11885

133. RE3239
   cis-13-docosenoyl-CoA + Water <=> Coenzyme A + docosenoic acid (C22:1) + proton  (cytosol)
   Genes: ECJURUA2010_RS01595 or ECJURUA2010_RS11885

Genes: ECJURUA2010_RS23945, ECJURUA2010_RS05945, ECJURUA2010_RS05935, ECJURUA2010_RS05955, ECJURUA2010_RS12700, ECJURUA2010_RS07150, ECJURUA2010_RS12785, ECJURUA2010_RS21855, ECJURUA2010_RS23935, ECJURUA2010_RS17200, WP_001295492.1, ECJURUA2010_RS09905, ECJURUA2010_RS11885, ECJURUA2010_RS01595

Subsystem: Fatty acid synthesis